KBase model GCF_000164695.2: genome-scale metabolic model of Rothia dentocariosa ATCC 17931

The model has 931 reactions, 908 metabolites and 520 genes. Metabolites by compartment: cytosol 818, extracellular space 90.
The model file names no subsystems; reactions are grouped by the subsystem or pathway that their identifiers have in BiGG, VMH, KEGG or MetaCyc, so a group may be only a fragment of its pathway.

Subsystems (reactions, genes):
- Reactions with no subsystem: 194, 167
- Exchange and demand reactions: 91, 0
- Transport: 58, 44
- Purine metabolism: 33, 30
- Fatty acid biosynthesis: 28, 19
- Glycerophospholipid metabolism: 28, 7
- Pyrimidine metabolism: 26, 24
- Transport, Inner Membrane: 25, 22
- Porphyrin and chlorophyll metabolism: 21, 13
- Glycolysis / Gluconeogenesis: 20, 22
- Phenylalanine, tyrosine and tryptophan biosynthesis: 19, 16
- Lipopolysaccharide biosynthesis: 18, 0
- Cysteine and methionine metabolism: 16, 11
- Folate biosynthesis: 15, 9
- Ubiquinone and other terpenoid-quinone biosynthesis: 15, 9
- Glycine, serine and threonine metabolism: 15, 16
- Valine, leucine and isoleucine degradation: 14, 7
- Terpenoid backbone biosynthesis: 12, 7
- Arginine and proline metabolism: 12, 6
- Pantothenate and CoA biosynthesis: 11, 8
- Histidine metabolism: 10, 5
- Lipopolysaccharide Biosynthesis / Recycling: 10, 0
- Oxidative Phosphorylation: 9, 16
- Alanine, aspartate and glutamate metabolism: 9, 10
- Riboflavin metabolism: 9, 6
- One carbon pool by folate: 8, 5
- Amino sugar and nucleotide sugar metabolism: 8, 7
- Valine, leucine and isoleucine biosynthesis: 8, 6
- Lysine biosynthesis: 8, 4
- Pentose phosphate pathway: 8, 8
- Nicotinate and nicotinamide metabolism: 8, 5
- Peptidoglycan biosynthesis: 7, 5
- Inorganic Ion Transport and Metabolism: 6, 7
- Alternate Carbon Metabolism: 6, 4
- Thiamine metabolism: 6, 5
- Nitrogen metabolism: 6, 6
- Galactose metabolism: 6, 8
- Starch and sucrose metabolism: 5, 5
- Citrate cycle (TCA cycle): 5, 4
- Fatty acid elongation: 5, 1
- Propanoate metabolism: 5, 3
- Pyruvate metabolism: 4, 5
- Streptomycin biosynthesis: 4, 3
- Cofactor and Prosthetic Group Biosynthesis: 4, 5
- Fructose and mannose metabolism: 4, 4
- beta-Alanine metabolism: 4, 3
- Methane metabolism: 3, 3
- Vitamin B6 metabolism: 3, 4
- Fatty Acid Degradation: 3, 2
- Citric Acid Cycle: 3, 5
- D-Glutamine and D-glutamate metabolism: 3, 3
- Transport, extracellular: 3, 3
- Glycerolipid metabolism: 3, 3
- Taurine and hypotaurine metabolism: 2, 2
- Transport, Vacuolar: 2, 2
- Carbon fixation in photosynthetic organisms: 2, 2
- Pentose and glucuronate interconversions: 2, 2
- Butanoate metabolism: 2, 5
- superpathway of chorismate metabolism: 2, 1
- Lysine degradation: 2, 3
- Glyoxylate and dicarboxylate metabolism: 2, 2
- Lipids: 2, 1
- Glutathione metabolism: 2, 3
- adenosylcobalamin biosynthesis II (aerobic): 2, 2
- D-Alanine metabolism: 2, 1
- aerobic respiration I (cytochrome c): 2, 5
- long-chain fatty acid activation: 2, 4
- Lipid A-core biosynthesis (E. coli K-12): 2, 0
- S-adenosyl-L-methionine cycle I: 1, 1
- (aminomethyl)phosphonate degradation: 1, 1
- Cysteine Metabolism: 1, 1
- Purine and Pyrimidine Biosynthesis: 1, 1
- glycerol degradation I: 1, 2
- Teichoic acid biosynthesis: 1, 1
- Peptidoglycan Metabolism: 1, 2
- Transport, Outer Membrane Porin: 1, 2
- Lipoic acid metabolism: 1, 1
- superoxide radicals degradation: 1, 1
- TCA cycle VII (acetate-producers): 1, 1
- heterolactic fermentation: 1, 1
- ATP biosynthesis: 1, 6
- Carbohydrates and related molecules: 1, 1
- ophiobolin F biosynthesis: 1, 1
- enterobacterial common antigen biosynthesis: 1, 1
- Quinone Biosynthesis: 1, 1
- Benzoate degradation: 1, 1
- pyruvate fermentation to hexanol (engineered): 1, 1
- Methionine and cysteine metabolism: 1, 1
- Carbon fixation pathways in prokaryotes: 1, 4
- superpathway of cytosolic glycolysis (plants), pyruvate dehydrogenase and TCA cycle: 1, 1
- Channel-type facilitator: 1, 4
- Nucleotide Metabolism: 1, 2
- superpathway of histidine, purine, and pyrimidine biosynthesis: 1, 1
- Respiration: 1, 1
- sedoheptulose bisphosphate bypass: 1, 1
- pentose phosphate pathway (oxidative branch) I: 1, 1
- Fatty acid activation: 1, 4
- Phenylalanine metabolism: 1, 1
- acetoin degradation: 1, 0
- Threonine and Lysine Metabolism: 1, 0
- L-lysine biosynthesis I: 1, 0
- superpathway of (Kdo)2-lipid A biosynthesis: 1, 0
- Fatty acid synthesis: 1, 0
- Alanine and Aspartate Metabolism: 1, 0
- Valine, leucine, and isoleucine metabolism: 1, 0

Biomass reaction GramNegativeBiomass auto biomass: 35.5403 H2O + 40.1102 ATP + 0.00309647 NAD + 0.00309647 NADP + 0.00309647 CoA + 0.00309647 FAD + 0.00309647 Pyridoxal phosphate + 0.00309647 S-Adenosyl-L-methionine + 0.219088 L-Glutamate + 0.00309647 Heme + 0.00309647 Mn2+ + 0.50987 Glycine + 0.00309647 Zn2+ + 0.427934 L-Alanine + 0.135407 GTP + 0.285438 L-Lysine + 0.200831 L-Aspartate + 0.00309647 GSH + 0.00309647 Sulfate + 0.246697 L-Arginine + 0.0841036 CTP + 0.219088 L-Glutamine + 0.179456 L-Serine + 0.00309647 TPP + 0.00309647 Cu2+ + 0.127801 L-Methionine + 0.0908319 UTP + 0.00309647 Ca2+ + 0.0472019 L-Tryptophan + 0.154519 L-Phenylalanine + 0.120677 L-Tyrosine + 0.0761465 L-Cysteine + 0.00309647 Tetrahydrofolate + 0.00309647 Cl- + 0.375389 L-Leucine + 0.0148346 dATP + 0.00309647 Putrescine + 0.0792636 L-Histidine + 0.184355 L-Proline + 0.200831 L-Asparagine + 0.00309647 Co2+ + 0.352233 L-Valine + 0.211073 L-Threonine + 0.00309647 Calomide + 0.00309647 10-Formyltetrahydrofolate + 0.00309647 K+ + 0.00309647 Riboflavin + 0.0172055 dGTP + 0.00309647 Mg + 0.00309647 Spermidine + 0.241799 L-Isoleucine + 0.00309647 5-Methyltetrahydrofolate + 0.0172055 dCTP + 0.0148346 TTP + 0.00309647 Siroheme + 0.0250106 Bactoprenyl diphosphate + 0.00309647 Fe2+ + 0.00309647 fe3 + 0.00309647 ACP + 0.00309647 2-Demethylmenaquinone 8 + 0.0250106 core oligosaccharide lipid A + 0.00309647 Menaquinone 8 + 0.010648 phosphatidylethanolamine dioctadecanoyl + 0.010648 Phosphatidylglycerol dioctadecanoyl + 0.00309647 Ubiquinone-8 + 0.0250106 Peptidoglycan polymer (n subunits) + 0.010648 Diisoheptadecanoylphosphatidylethanolamine + 0.010648 Dianteisoheptadecanoylphosphatidylethanolamine + 0.010648 Diisoheptadecanoylphosphatidylglycerol + 0.010648 Dianteisoheptadecanoylphosphatidylglycerol + 0.010648 Stearoylcardiolipin (B. subtilis) + 0.010648 Isoheptadecanoylcardiolipin (B. subtilis) + 0.010648 Anteisoheptadecanoylcardiolipin (B. subtilis) + Protein biosynthesis + DNA replication + RNA transcription => 40 ADP + 39.9969 Phosphate + 0.484598 PPi + 40 H+ + 0.00309647 Dimethylbenzimidazole + 0.00309647 Cobinamide + Biomass + 0.00309647 apo-ACP + 0.0250106 Peptidoglycan polymer (n-1 subunits)